AGORA2 Enterococcus faecalis B3126: Fructose and mannose metabolism
Organism: Enterococcus faecalis B3126
11 reactions and 9 genes.

reaction | equation | compartment | EC | gene rule | PMID
FBA2: D-Fructose 1-Phosphate D-Glyceraldehyde-3-Phosphate-Lyase | D-Fructose 1-phosphate <-> Dihydroxyacetone phosphate + D-Glyceraldehyde | cytosol | 4.1.2.13 | SAU_RS10120 | -
RMPA: Rhamnulose-1-phosphate aldolase | L-Rhamnulose 1-phosphate <-> Dihydroxyacetone phosphate + (S)-lactaldehyde | cytosol | 4.1.2.19 | SAU_RS06580 | -
HEX4: Hexokinase (D-Mannose:ATP) | ATP + D-Mannose -> ADP + proton + D-Mannose 6-phosphate | cytosol | 2.7.1.1, 2.7.1.7 | - | -
MAN6PI: Mannose-6-Phosphate Isomerase | D-Mannose 6-phosphate <-> D-Fructose 6-phosphate | cytosol | 5.3.1.8 | SAU_RS16520 | -
M1PD: mannitol-1-phosphate 5-dehydrogenase | D-Mannitol 1-phosphate + Nicotinamide adenine dinucleotide <-> D-Fructose 6-phosphate + proton + Nicotinamide adenine dinucleotide - reduced | cytosol | 1.1.1.17 | SAU_RS06475 | -
SBTPD: sorbitol-6-phosphate dehydrogenase | Nicotinamide adenine dinucleotide + D-Sorbitol 6-phosphate <-> D-Fructose 6-phosphate + proton + Nicotinamide adenine dinucleotide - reduced | cytosol | 1.1.1.140 | SAU_RS04120 | -
PMANM: Phosphomannomutase | D-Mannose 1-phosphate <-> D-Mannose 6-phosphate | cytosol | 5.4.2.8 | SAU_RS15895 | -
RMI: L-rhamnose isomerase | L-Rhamnose <-> L-Rhamnulose | cytosol | 5.3.1.14 | SAU_RS06575 | -
RMK: rhamnulokinase | ATP + L-Rhamnulose -> ADP + proton + L-Rhamnulose 1-phosphate | cytosol | 2.7.1.5 | SAU_RS06570 | -
XYLI2: xylose isomerase | D-glucose <-> D-Fructose | cytosol | 5.3.1.5 | SAU_RS07130 | -
HEX7: Hexokinase (D-Fructose:ATP) | ATP + D-Fructose -> ADP + D-Fructose 6-phosphate + proton | cytosol | 2.7.1.1, 2.7.1.4 | - | -

Genes: SAU_RS10120, SAU_RS06475, SAU_RS16520, SAU_RS15895, SAU_RS06575, SAU_RS06570, SAU_RS06580, SAU_RS04120, SAU_RS07130